# Streptomycin biosynthesis - Mycobacterium tuberculosis 7199-99
KEGG pathway mtub00521
Organism: Mycobacterium tuberculosis 7199-99 (Prokaryotes > Bacteria > Actinomycetota > Mycobacterium)
Genes are placed on KEGG's reference pathway by orthology. The organism may not use every step.
Only part of this genome's gene assignments is listed here.
Class: Metabolism > Biosynthesis of other secondary metabolites

dTDP-L-Rha biosynthesis, Glc-1P => dTDP-L-Rha (module M00793, complete in this genome):
1. D-Glucose 1-phosphate => dTDP-glucose. dTTP + D-Glucose 1-phosphate <=> Diphosphate + dTDP-glucose (R02328, EC 2.7.7.24). Catalysed by glucose-1-phosphate thymidylyltransferase: MT7199_0340.
2. dTDP-glucose => dTDP-4-oxo-6-deoxy-D-glucose. dTDP-glucose <=> dTDP-4-oxo-6-deoxy-D-glucose + H2O (R06513, EC 4.2.1.46). Catalysed by dTDP-glucose 4,6-dehydratase: MT7199_3512, MT7199_3853.
3. dTDP-4-oxo-6-deoxy-D-glucose <=> dTDP-4-dehydro-beta-L-rhamnose (R06514, EC 5.1.3.13). Catalysed by dTDP-4-dehydrorhamnose 3,5-epimerase: MT7199_3513.
4. dTDP-4-dehydro-beta-L-rhamnose => dTDP-L-rhamnose. dTDP-L-rhamnose + NADP+ <=> dTDP-4-dehydro-beta-L-rhamnose + NADPH + H+ (R02777, EC 1.1.1.133). Catalysed by dTDP-4-dehydrorhamnose reductase: MT7199_3308.

Further reactions:
* D-Glucose 1-phosphate <=> D-Glucose 6-phosphate (R08639, EC 5.4.2.2). Catalysed by phosphoglucomutase: MT7199_3102.
* D-Glucose 6-phosphate <=> 1D-myo-Inositol 3-phosphate (R07324, EC 5.5.1.4). Catalysed by myo-inositol-1-phosphate synthase: MT7199_0046.
* 1D-myo-Inositol 3-phosphate => myo-Inositol. 1D-myo-Inositol 3-phosphate + H2O <=> myo-Inositol + Orthophosphate (R01187, EC 3.1.3.25). Catalysed by myo-inositol-1(or 4)-monophosphatase: MT7199_1624, MT7199_2733.
* D-Glucose => D-Glucose 6-phosphate. ATP + D-Glucose <=> ADP + D-Glucose 6-phosphate (R00299, EC 2.7.1.2). Catalysed by glucokinase: MT7199_0668.

Modules complete in this genome:
* dTDP-L-Rha biosynthesis, Glc-1P => dTDP-L-Rha (M00793)
